Cofactor and Prosthetic Group Biosynthesis in Pseudomonas putida KT2440 (part 2 of 2)
Subsystem of CA1 (SystemsBioinformatics/pub-data), a genome-scale metabolic model of Pseudomonas putida KT2440. It holds 138 reactions and 145 genes.
The model file names no subsystems; reactions are grouped by the subsystem or pathway that their identifiers have in BiGG, VMH, KEGG or MetaCyc, so a group may be only a fragment of its pathway.

71. L-aspartate oxidase, EC 1.4.3.16
   O2 + L-Aspartate -> Hydrogen peroxide + H+ + Iminoaspartate  (cytosol)
   Genes: PP_1426
   Note: BioCyc: META:L-ASPARTATE-OXID-RXN
MetaNetX (MNX) Equation: MNXR81767
KEGG Reaction: R00481
RHEA: 25876;25877;25878;25879
UniPathway Reaction: UCR00481;UER00326

72. Quinolinate synthase, EC 2.5.1.72
   Dihydroxyacetone phosphate + Iminoaspartate -> Phosphate + 2 H2O + Quinolinate  (cytosol)
   Genes: PP_1231
   Note: BioCyc: META:QUINOLINATE-SYNTHA-RXN
BioPath Reaction: RXN01093
MetaNetX (MNX) Equation: MNXR84092
KEGG Reaction: R04292
RHEA: 25888;25889;25890;25891
UniPathway Reaction: UCR04292;UER00327

73. Nicotinate-nucleotide diphosphorylase (carboxylating), EC 2.4.2.19
   2 H+ + 5-Phospho-alpha-D-ribose 1-diphosphate + Quinolinate -> Diphosphate + CO2 + Nicotinate D-ribonucleotide  (cytosol)
   Genes: PP_0787
   Note: BioCyc: META:QUINOPRIBOTRANS-RXN
MetaNetX (MNX) Equation: MNXR69544
KEGG Reaction: R03348
RHEA: 12733;12734;12735;12736
UniPathway Reaction: UCR03348;UER00331

74. Biotin synthase (ala-L producing)
   L-Cysteine + Dethiobiotin -> 2 H+ + L-Alanine + Biotin  (cytosol)
   Genes: PP_0362
   Note: MetaNetX (MNX) Equation: MNXR975

75. Biotin synthase, EC 2.8.1.6
   S-Adenosyl-L-methionine + Dethiobiotin + Sulfur -> H+ + 5'-Deoxyadenosine + L-Methionine + Biotin  (cytosol)
   Genes: PP_0362
   Note: MetaNetX (MNX) Equation: MNXR81823

76. Chorismate pyruvate lyase, EC 4.1.3.40
   Chorismate -> Pyruvate + 4-Hydroxybenzoate  (cytosol)
   Genes: PP_5317
   Note: BioCyc: META:CHORPYRLY-RXN
BioPath Reaction: RXN00162
MetaNetX (MNX) Equation: MNXR1161
RHEA: 16505;16506;16507;16508
KEGG Reaction: R01302

77. Cyclic pyranopterin monophosphate synthase, EC 4.1.99.18
   H2O + GTP -> Diphosphate + Cyclic pyranopterin monophosphate  (cytosol)
   Genes: PP_4597 or (PP_0376 and PP_1292) or (PP_1292 and PP_1969)
   Note: MetaNetX (MNX) Equation: MNXR61132
KEGG Reaction: R09394

78. 3,4-Dihydroxy-2-butanone-4-phosphate synthase, EC 4.1.99.12
   D-Ribulose 5-phosphate -> H+ + Formate + 3,4-dihydroxy-2-butanone 4-phosphate  (cytosol)
   Genes: PP_0516 or PP_0530 or PP_3813
   Note: BioCyc: META:DIOHBUTANONEPSYN-RXN
MetaNetX (MNX) Equation: MNXR26412
KEGG Reaction: R07281
RHEA: 18457;18458;18459;18460
UniPathway Reaction: UCR07281;UER00399

79. 2,3-dihydroxybenzoylserine hydrolase
   H2O + 2,3-dihydroxybenzoylserine -> L-Serine + 2,3-Dihydroxybenzoate  (cytosol)
   Note: MetaNetX (MNX) Equation: MNXR68692

80. 2,3-dihydroxybenzoate adenylate synthase, EC 2.7.7.58
   ATP + 2,3-Dihydroxybenzoate -> Diphosphate + (2,3-Dihydroxybenzoyl)adenylate  (cytosol)
   Note: RHEA: 20229;20230;20231;20232
BioCyc: META:DHBAMPLIG-RXN
MetaNetX (MNX) Equation: MNXR1543
KEGG Reaction: R01504

81. Enterochelin synthase
   3 (2,3-Dihydroxybenzoyl)adenylate + 3 L-seryl-AMP -> 9 H+ + 6 AMP + Enterochelin  (cytosol)
   Genes: PP_1183
   Note: RHEA: 28566;28567;28568;28569
MetaNetX (MNX) Equation: MNXR82436

82. Enterochelin synthase
   3 (2,3-Dihydroxybenzoyl)adenylate + 3 L-seryl-AMP -> 6 H+ + 6 AMP + Enterochelin  (cytosol)
   Genes: PP_1183
   Note: RHEA: 28566;28567;28568;28569
MetaNetX (MNX) Equation: MNXR82436

83. (L-seryl)adenylate synthase
   ATP + H+ + L-Serine <-> Diphosphate + L-seryl-AMP  (cytosol)
   Genes: PP_3788
   Note: RHEA: 28570;28571;28572;28573
MetaNetX (MNX) Equation: MNXR79470
BioCyc: META:ENTF-RXN

84. Dihydrofolate synthase, EC 6.3.2.17
   ATP + L-Glutamate + Dihydropteroate -> ADP + Phosphate + H+ + 7,8-Dihydrofolate  (cytosol)
   Genes: PP_1997
   Note: BioCyc: META:DIHYDROFOLATESYNTH-RXN
BioPath Reaction: RXN00210
MetaNetX (MNX) Equation: MNXR32670
KEGG Reaction: R02237
RHEA: 23584;23585;23586;23587
UniPathway Reaction: UCR02237;UER00157

85. Dihydrofolate reductase, EC 1.5.1.3
   H+ + NADPH + 7,8-Dihydrofolate <-> NADP+ + 5,6,7,8-Tetrahydrofolate  (cytosol)
   Genes: PP_4632 or PP_5132
   Note: BioPath Reaction: RXN00447
MetaNetX (MNX) Equation: MNXR1561
KEGG Reaction: R00939
RHEA: 15009;15010;15011;15012
UniPathway Reaction: UCR00939;UER00158

86. Erythrose 4-phosphate dehydrogenase, EC 1.2.1.72
   H2O + NAD+ + D-Erythrose 4-phosphate <-> 2 H+ + NADH + 4-Phospho-D-erythronate  (cytosol)
   Genes: PP_4964
   Note: BioCyc: META:ERYTH4PDEHYDROG-RXN
MetaNetX (MNX) Equation: MNXR1822
KEGG Reaction: R01825
RHEA: 12056;12057;12058;12059
UniPathway Reaction: UCR01825;UER00309

87. Erythronate 4-phosphate (4per) dehydrogenase, EC 1.1.1.290
   NAD+ + 4-Phospho-D-erythronate <-> H+ + NADH + 2-Oxo-3-hydroxy-4-phosphobutanoate  (cytosol)
   Genes: PP_2117 or PP_2533
   Note: BioCyc: META:ERYTHRON4PDEHYDROG-RXN
MetaNetX (MNX) Equation: MNXR4160
KEGG Reaction: R04210
RHEA: 18829;18830;18831;18832
UniPathway Reaction: UCR04210;UER00310

88. O-Phospho-4-hydroxy-L-threonine:2-oxoglutarate aminotransferase, EC 2.6.1.52
   L-Glutamate + 2-Oxo-3-hydroxy-4-phosphobutanoate <-> 2-Oxoglutarate + O-Phospho-4-hydroxy-L-threonine  (cytosol)
   Genes: PP_1768
   Note: BioCyc: META:PSERTRANSAMPYR-RXN
MetaNetX (MNX) Equation: MNXR32039
KEGG Reaction: R05085
RHEA: 16573;16574;16575;16576
UniPathway Reaction: UCR05085;UER00311

89. 4-Hydroxy-L-threonine synthase, EC 4.2.3.1
   H2O + O-Phospho-4-hydroxy-L-threonine -> Phosphate + 4-Hydroxy-L-threonine  (cytosol)
   Genes: PP_1471
   Note: RHEA: 30659;30660;30661;30662
BioCyc: META:RXN-14125
MetaNetX (MNX) Equation: MNXR239
KEGG Reaction: R05086

90. 4-Hydroxy-L-threonine kinase, EC 2.7.1
   ATP + 4-Hydroxy-L-threonine -> ADP + H+ + O-Phospho-4-hydroxy-L-threonine  (cytosol)
   Note: RHEA: 28787;28788;28789;28790
MetaNetX (MNX) Equation: MNXR24335
BioCyc: META:RXN0-6564

91. FAD reductase, EC 1.5.1.45
   H+ + NADH + FAD -> NAD+ + FADH2  (cytosol)
   Genes: PP_2697 or PP_5212
   Note: RHEA: 30147;30148;30149;30150
BioCyc: META:RXN-8506
MetaNetX (MNX) Equation: MNXR82717
KEGG Reaction: R09748

92. FAD reductase, EC 1.5.1.45
   H+ + NADPH + FAD -> NADP+ + FADH2  (cytosol)
   Genes: PP_4628
   Note: RHEA: 30151;30152;30153;30154
BioCyc: META:RXN-13750
MetaNetX (MNX) Equation: MNXR82718
KEGG Reaction: R09520

93. Fe(III) reduction
   FADH2 + 2 Fe3+ -> 2 H+ + FAD + 2 Fe2+  (cytosol)
   Genes: PP_5212
   Note: RHEA: 30155;30156;30157;30158
MetaNetX (MNX) Equation: MNXR82831

94. GDP diphosphokinase, EC 2.7.6.5
   ATP + GDP -> H+ + AMP + Guanosine 3',5'-bis(diphosphate)  (cytosol)
   Genes: PP_2450
   Note: RHEA: 28098;28099;28100;28101
MetaNetX (MNX) Equation: MNXR69117
BioCyc: META:GDPPYPHOSKIN-RXN

95. Guanosine-3',5'-bis(diphosphate) 3'-diphosphatase, EC 3.1.7.2
   H2O + Guanosine 3',5'-bis(diphosphate) -> Diphosphate + GDP  (cytosol)
   Genes: PP_2450 or PP_5302
   Note: BioCyc: META:PPGPPSYN-RXN
MetaNetX (MNX) Equation: MNXR69771
KEGG Reaction: R00336
RHEA: 14253;14254;14255;14256
UniPathway Reaction: UCR00336;UER00886

96. Gamma-glutamylcysteine synthetase, EC 6.3.2.2
   ATP + L-Glutamate + L-Cysteine -> ADP + Phosphate + H+ + Gamma-L-Glutamyl-L-cysteine  (cytosol)
   Genes: PP_0243
   Note: BioCyc: META:GLUTCYSLIG-RXN
BioPath Reaction: RXN01173
MetaNetX (MNX) Equation: MNXR32879
KEGG Reaction: R00894
RHEA: 13285;13286;13287;13288
UniPathway Reaction: UCR00894;UER00209

97. Glutathione synthetase, EC 6.3.2.3
   ATP + Glycine + Gamma-L-Glutamyl-L-cysteine -> ADP + Phosphate + H+ + Reduced glutathione  (cytosol)
   Genes: PP_4993
   Note: MetaNetX (MNX) Equation: MNXR83075

98. Formaldehyde glutathione ligase (spontaneous), EC 4.4.1.22
   Formaldehyde + Reduced glutathione <-> Hydroxymethylglutathione  (cytosol)
   Genes: none (spontaneous)
   Note: MetaNetX (MNX) Equation: MNXR82730

99. Formaldehyde dehydrogenase, EC 1.1.1, 1.1.1.284
   NAD+ + Hydroxymethylglutathione <-> H+ + NADH + S-Formylglutathione  (cytosol)
   Genes: PP_1616
   Note: MetaNetX (MNX) Equation: MNXR68882

100. S-Formylglutathione hydralase, EC 3.1.2.12
   H2O + S-Formylglutathione -> H+ + Formate + Reduced glutathione  (cytosol)
   Genes: PP_1617
   Note: MetaNetX (MNX) Equation: MNXR84193

101. Glutathione oxidoreductase, EC 1.8.1.7
   H+ + NADPH + Oxidized glutathione <-> NADP+ + 2 Reduced glutathione  (cytosol)
   Genes: PP_3819
   Note: MetaNetX (MNX) Equation: MNXR82983

102. Glutathione hydralase (periplasmic), EC 3.4.19, 3.4.19.13
   H2O + Reduced glutathione -> Cys-Gly + L-Glutamate  (periplasm)
   Genes: PP_4659
   Note: MetaNetX (MNX) Equation: MNXR83073

103. GTP cyclohydrolase I, EC 3.5.4.16
   H2O + GTP -> H+ + Formate + 2-Amino-4-hydroxy-6-(erythro-1,2,3-trihydroxypropyl)dihydropteridine triphosphate  (cytosol)
   Genes: PP_1823 or PP_2512
   Note: BioCyc: META:GTP-CYCLOHYDRO-I-RXN
MetaNetX (MNX) Equation: MNXR2834
KEGG Reaction: R00424
RHEA: 17473;17474;17475;17476
UniPathway Reaction: UER00151

104. Dihydroneopterin triphosphate pyrophosphatase, EC 3.6.1.67
   H2O + 2-Amino-4-hydroxy-6-(erythro-1,2,3-trihydroxypropyl)dihydropteridine triphosphate -> H+ + Diphosphate + Dihydroneopterin monophosphate  (cytosol)
   Genes: PP_1062 or PP_1348 or PP_4261 or PP_4516 or PP_5139 or PP_5146
   Note: BioCyc: META:H2NEOPTERINP3PYROPHOSPHOHYDRO-RXN
MetaNetX (MNX) Equation: MNXR1717
KEGG Reaction: R04638
RHEA: 25302;25303;25304;25305
UniPathway Reaction: UCR04638;UER00152

105. Dihydroneopterin monophosphate dephosphorylase, EC 3.6.1.-
   H2O + Dihydroneopterin monophosphate -> Phosphate + Dihydroneopterin  (cytosol)
   Genes: PP_3650 or PP_4261 or PP_4516 or PP_5139 or PP_5146
   Note: BioCyc: META:DIHYDRONEOPTERIN-MONO-P-DEPHOS-RXN
MetaNetX (MNX) Equation: MNXR1716
KEGG Reaction: R04621
RHEA: 25306;25307;25308;25309
UniPathway Reaction: UCR04621;UER00153

106. GTP diphosphokinase, EC 2.7.6.5
   ATP + GTP -> H+ + AMP + Guanosine 3'-diphosphate 5'-triphosphate  (cytosol)
   Genes: PP_1656 or PP_2450
   Note: BioCyc: META:GTPPYPHOSKIN-RXN
MetaNetX (MNX) Equation: MNXR69192
KEGG Reaction: R00429
RHEA: 22088;22089;22090;22091
UniPathway Reaction: UCR00429;UER00884

107. Guanosine 3'-diphosphate 5'-triphosphate 3'-diphosphatase, EC 3.1.7.2
   H2O + Guanosine 3'-diphosphate 5'-triphosphate -> Diphosphate + GTP  (cytosol)
   Genes: PP_2450
   Note: RHEA: 33055;33056;33057;33058
MetaNetX (MNX) Equation: MNXR78000
BioCyc: META:RXN0-6427

108. Guanosine-5'-triphosphate,3'-diphosphate diphosphatase, EC 3.6.1.40
   H2O + Guanosine 3'-diphosphate 5'-triphosphate -> Phosphate + H+ + Guanosine 3',5'-bis(diphosphate)  (cytosol)
   Genes: PP_5216
   Note: BioCyc: META:PPPGPPHYDRO-RXN
MetaNetX (MNX) Equation: MNXR69191
KEGG Reaction: R03409
RHEA: 13073;13074;13075;13076
UniPathway Reaction: UCR03409;UER00885

109. Hydroxyethylthiazole kinase, EC 2.7.1.50
   ATP + 4-Methyl-5-(2-hydroxyethyl)-thiazole -> ADP + H+ + 4-Methyl-5-(2-phosphoethyl)-thiazole  (cytosol)
   Note: BioCyc: META:THIAZOLSYN3-RXN
MetaNetX (MNX) Equation: MNXR2946
KEGG Reaction: R04448
RHEA: 24212;24213;24214;24215
UniPathway Reaction: UCR04448;UER00139

110. Hydroxymethylpyrimidine kinase (ATP), EC 2.7.1.49
   ATP + 4-Amino-5-hydroxymethyl-2-methylpyrimidine -> ADP + H+ + 4-Amino-2-methyl-5-phosphomethylpyrimidine  (cytosol)
   Genes: PP_0785 or PP_4782 or PP_4783
   Note: BioCyc: META:OHMETPYRKIN-RXN
MetaNetX (MNX) Equation: MNXR2985
KEGG Reaction: R03471
RHEA: 23096;23097;23098;23099
UniPathway Reaction: UCR03471;UER00137

111. Lipoyl(octanoyl) transferase
   H+ + Octanoyl-ACP (n-C8:0ACP) -> Acyl carrier protein + Octanoate (protein bound)  (cytosol)
   Genes: PP_4801
   Note: MetaNetX (MNX) Equation: MNXR83199

112. 3-methyl-2-oxobutanoate hydroxymethyltransferase, EC 2.1.2.11
   H2O + 3-Methyl-2-oxobutanoate + 5,10-Methylenetetrahydrofolate -> 2-Dehydropantoate + 5,6,7,8-Tetrahydrofolate  (cytosol)
   Genes: PP_4699
   Note: RHEA: 11824;11825;11826;11827
KEGG Reaction: R01226
UniPathway Reaction: UCR01226;UER00003
MetaNetX (MNX) Equation: MNXR3626

113. 2-dehydropantoate 2-reductase, EC 1.1.1.169
   H+ + NADPH + 2-Dehydropantoate -> NADP+ + (R)-Pantoate  (cytosol)
   Genes: PP_1351 or PP_2325 or PP_2998
   Note: BioCyc: META:2-DEHYDROPANTOATE-REDUCT-RXN
BioPath Reaction: RXN00209
MetaNetX (MNX) Equation: MNXR1788
KEGG Reaction: R02472
RHEA: 16233;16234;16235;16236
UniPathway Reaction: UCR02472;UER00004

114. NAD diphosphatase, EC 3.6.1.9
   H2O + NAD+ -> 2 H+ + AMP + NMN  (cytosol)
   Genes: PP_4029 or PP_4274
   Note: BioCyc: META:NADPYROPHOSPHAT-RXN
BioPath Reaction: RXN00220
MetaNetX (MNX) Equation: MNXR3745
RHEA: 11800;11801;11802;11803
KEGG Reaction: R00103

115. Nicotinamide-nucleotide adenylyltransferase, EC 2.7.7.18
   ATP + H+ + NMN -> NAD+ + Diphosphate  (cytosol)
   Note: BioCyc: META:2.7.7.1-RXN
BioPath Reaction: RXN01195
MetaNetX (MNX) Equation: MNXR3827
KEGG Reaction: R00137
RHEA: 21360;21361;21362;21363
UniPathway Reaction: UCR00137;UER00600

116. NAD kinase, EC 2.7.1.23
   ATP + NAD+ -> ADP + H+ + NADP+  (cytosol)
   Genes: PP_2012
   Note: BioCyc: META:NAD-KIN-RXN
BioPath Reaction: RXN00607
MetaNetX (MNX) Equation: MNXR3759
RHEA: 18629;18630;18631;18632
KEGG Reaction: R00104

117. NAD synthase (nh3), EC 6.3.1.5
   ATP + Ammonium + Deamino-NAD+ -> H+ + NAD+ + AMP + Diphosphate  (cytosol)
   Genes: PP_3019
   Note: MetaNetX (MNX) Equation: MNXR83437

118. Nmn hydrolysis, EC 3.1.3.5
   H2O + NMN -> Phosphate + N Ribosylnicotinamide C11H15N2O5  (extracellular space)
   Genes: PP_2341
   Note: RHEA: 30815;30816;30817;30818
BioCyc: META:RXN-5841
MetaNetX (MNX) Equation: MNXR15016
KEGG Reaction: R02323

119. Nicotinamidase, EC 3.5.1.19
   H2O + Nicotinamide -> Ammonium + Nicotinate  (cytosol)
   Genes: PP_0711 or PP_2233 or PP_5248 or PP_5255
   Note: MetaNetX (MNX) Equation: MNXR83458

120. Nicotinic acid mononucleotide pyrophosphorylase, EC 6.3.4.21
   ATP + H2O + 5-Phospho-alpha-D-ribose 1-diphosphate + Nicotinate -> ADP + Phosphate + Diphosphate + Nicotinate D-ribonucleotide  (cytosol)
   Genes: PP_4868
   Note: BioCyc: META:NICOTINATEPRIBOSYLTRANS-RXN
MetaNetX (MNX) Equation: MNXR69521
KEGG Reaction: R01724
RHEA: 36163;36164;36165;36166
UniPathway Reaction: UCR01724;UER00457

121. Naphthoate synthase, EC 4.1.3.36
   O-Succinylbenzoyl-CoA -> CoA + 1,4-Dihydroxy-2-naphthoate  (cytosol)
   Genes: PP_1658
   Note: RHEA: 15525;15526;15527;15528
MetaNetX (MNX) Equation: MNXR3857
KEGG Reaction: R04150

122. Phosphopantothenoylcysteine decarboxylase, EC 4.1.1.36
   H+ + N-((R)-4-Phosphopantothenoyl)-L-cysteine -> CO2 + Pantetheine 4'-phosphate  (cytosol)
   Genes: PP_5285
   Note: BioCyc: META:P-PANTOCYSDECARB-RXN
BioPath Reaction: RXN00520
MetaNetX (MNX) Equation: MNXR4382
KEGG Reaction: R03269
RHEA: 16793;16794;16795;16796
UniPathway Reaction: UCR03269;UER00354

123. Pantetheine-phosphate adenylyltransferase, EC 2.7.7.3
   ATP + H+ + Pantetheine 4'-phosphate -> Diphosphate + Dephospho-CoA  (cytosol)
   Genes: PP_5123
   Note: BioCyc: META:PANTEPADENYLYLTRAN-RXN
BioPath Reaction: RXN01280
MetaNetX (MNX) Equation: MNXR4514
KEGG Reaction: R03035
RHEA: 19801;19802;19803;19804
UniPathway Reaction: UCR03035;UER00355

124. Dephospho-CoA kinase, EC 2.7.1.24
   ATP + Dephospho-CoA -> ADP + H+ + CoA  (cytosol)
   Genes: PP_0631
   Note: BioCyc: META:DEPHOSPHOCOAKIN-RXN
BioPath Reaction: RXN00293
MetaNetX (MNX) Equation: MNXR1772
KEGG Reaction: R00130
RHEA: 18245;18246;18247;18248
UniPathway Reaction: UCR00130;UER00356

125. Ribosylnicotinamide kinase, EC 2.7.1.22
   ATP + N Ribosylnicotinamide C11H15N2O5 -> ADP + H+ + NMN  (cytosol)
   Genes: PP_4218
   Note: BioCyc: META:RIBOSYLNICOTINAMIDE-KINASE-RXN
BioPath Reaction: RXN00617
MetaNetX (MNX) Equation: MNXR4644
RHEA: 14017;14018;14019;14020
KEGG Reaction: R02324

126. Tyrosine lyase, EC 4.1.99.19
   NADPH + S-Adenosyl-L-methionine + L-Tyrosine -> H+ + NADP+ + 5'-Deoxyadenosine + L-Methionine + P-Cresol + Dehydroglycine  (cytosol)
   Genes: PP_5104
   Note: RHEA: 26361;26362;26363;26364
MetaNetX (MNX) Equation: MNXR84364
BioCyc: META:RXN-11319

127. Coproporphyrinogen oxidase (O2 required), EC 1.3.3.3
   O2 + 2 H+ + Coproporphyrinogen III -> 2 H2O + 2 CO2 + Protoporphyrinogen IX  (cytosol)
   Genes: PP_0073
   Note: BioCyc: META:RXN0-1461
BioPath Reaction: RXN00664
MetaNetX (MNX) Equation: MNXR1272
KEGG Reaction: R03220
RHEA: 18257;18258;18259;18260
UniPathway Reaction: UCR03220;UER00322

128. Protoporphyrinogen oxidase (aerobic), EC 1.3.3.4
   1.5 O2 + Protoporphyrinogen IX -> 3 H2O + Protoporphyrin  (cytosol)
   Genes: PP_0431 or PP_0734
   Note: BioPath Reaction: RXN00058
MetaNetX (MNX) Equation: MNXR69777

129. Oxygen Independent coproporphyrinogen-III oxidase, EC 1.3.99.22
   2 S-Adenosyl-L-methionine + Coproporphyrinogen III -> 2 CO2 + 2 5'-Deoxyadenosine + 2 L-Methionine + Protoporphyrinogen IX  (cytosol)
   Genes: PP_4264 or PP_5101
   Note: BioCyc: META:HEMN-RXN
MetaNetX (MNX) Equation: MNXR1273
KEGG Reaction: R06895
RHEA: 15425;15426;15427;15428
UniPathway Reaction: UCR06895;UER00323

130. Glutamate-1-semialdehyde aminotransferase, EC 5.4.3.8
   L-Glutamate 1-semialdehyde <-> 5-Amino-4-oxopentanoate  (cytosol)
   Genes: PP_4784
   Note: BioCyc: META:GSAAMINOTRANS-RXN
BioPath Reaction: RXN00998
MetaNetX (MNX) Equation: MNXR2422
KEGG Reaction: R02272
RHEA: 14265;14266;14267;14268
UniPathway Reaction: UCR02272;UER00317

131. Porphobilinogen synthase, EC 4.2.1.24
   2 5-Amino-4-oxopentanoate -> 2 H2O + H+ + Porphobilinogen  (cytosol)
   Genes: PP_2913 or PP_3322
   Note: BioCyc: META:PORPHOBILSYNTH-RXN
BioPath Reaction: RXN00685
MetaNetX (MNX) Equation: MNXR4380
KEGG Reaction: R00036
RHEA: 24064;24065;24066;24067
UniPathway Reaction: UCR00036;UER00318

132. Hydroxymethylbilane synthase, EC 4.3.1.8
   H2O + 4 Porphobilinogen -> 4 Ammonium + Hydroxymethylbilane  (cytosol)
   Genes: PP_0186
   Note: MetaNetX (MNX) Equation: MNXR83118

133. Uroporphyrinogen-III synthase, EC 4.2.1.75
   Hydroxymethylbilane -> H2O + Uroporphyrinogen III  (cytosol)
   Genes: PP_0187
   Note: BioCyc: META:UROGENIIISYN-RXN
BioPath Reaction: RXN00918
MetaNetX (MNX) Equation: MNXR5287
KEGG Reaction: R03165
RHEA: 18965;18966;18967;18968
UniPathway Reaction: UCR03165;UER00320

134. Uroporphyrinogen methyltransferase, EC 2.1.1.107
   2 S-Adenosyl-L-methionine + Uroporphyrinogen III -> H+ + 2 S-Adenosyl-L-homocysteine + Dihydrosirohydrochlorin  (cytosol)
   Genes: PP_0188 or PP_2090 or PP_3999
   Note: BioCyc: META:RXN-13403
MetaNetX (MNX) Equation: MNXR5286
KEGG Reaction: R03194
RHEA: 32459;32460;32461;32462
UniPathway Reaction: UCR03194;UER00211

135. Sirohydrochlorin dehydrogenase (NAD), EC 1.3.1.76
   NAD+ + Dihydrosirohydrochlorin -> H+ + NADH + Sirohydrochlorin  (cytosol)
   Genes: PP_3999
   Note: BioCyc: META:DIMETHUROPORDEHYDROG-RXN
MetaNetX (MNX) Equation: MNXR69898
KEGG Reaction: R03947
RHEA: 15613;15614;15615;15616
UniPathway Reaction: UCR03947;UER00222

136. Uroporphyrinogen decarboxylase (uroporphyrinogen III), EC 4.1.1.37
   4 H+ + Uroporphyrinogen III -> 4 CO2 + Coproporphyrinogen III  (cytosol)
   Genes: PP_5074
   Note: BioCyc: META:UROGENDECARBOX-RXN
BioPath Reaction: RXN01359
MetaNetX (MNX) Equation: MNXR5288
KEGG Reaction: R03197
RHEA: 19865;19866;19867;19868
UniPathway Reaction: UCR03197;UER00321

137. Glutamyl-tRNA reductase, EC 1.2.1.70
   H+ + NADPH + L-Glutamyl-tRNA(Glu) -> NADP+ + L-Glutamate 1-semialdehyde + TRNA (Glu)  (cytosol)
   Genes: PP_0732
   Note: KEGG Reaction: R04109
UniPathway Reaction: UCR04109;UER00316
MetaNetX (MNX) Equation: MNXR48203

138. Glutamyl-tRNA synthetase, EC 6.1.1.24
   ATP + L-Glutamate + TRNA (Glu) -> AMP + Diphosphate + L-Glutamyl-tRNA(Glu)  (cytosol)
   Genes: PP_1977 or PP_4694
   Note: MetaNetX (MNX) Equation: MNXR48752
KEGG Reaction: R05578